One subsystem of AGORA2 Lactococcus lactis subsp lactis KF147, a genome-scale metabolic model of Lactococcus lactis subsp lactis KF147, version 2.01: 13 reactions and 12 genes.
Reactions are grouped by the subsystem they have in other AGORA2 strains.

1. 3,4-Dihydroxy-2-butanone-4-phosphate synthase, EC 4.1.99.12
   D-ribulose 5-phosphate(2-) -> 3,4-dihydroxy-2-butanone 4-phosphate + Formate + H+  (cytoplasm)
   Genes: 684738.3.1034_6.peg

2. riboflavin synthase, EC 2.5.1.9
   4-(1-D-Ribitylamino)-5-aminouracil + 3,4-dihydroxy-2-butanone 4-phosphate -> 6,7-Dimethyl-8-(1-D-ribityl)lumazine + 2 H2O + phosphate  (cytoplasm)
   Genes: 684738.3.1035_8.peg

3. riboflavin synthase, EC 2.5.1.9
   2 6,7-Dimethyl-8-(1-D-ribityl)lumazine -> 4-(1-D-Ribitylamino)-5-aminouracil + Riboflavin  (cytoplasm)
   Genes: 684738.3.1033_10.peg

4. Riboflavin Kinase, EC 2.7.1.26
   ATP + Riboflavin -> ADP + FMN + H+  (cytoplasm)
   Genes: 684738.3.1171_17_19.peg

5. FMN Adenylyltransferase, EC 2.7.7.2
   ATP + FMN + H+ -> FAD + Diphosphate  (cytoplasm)
   Genes: 684738.3.1171_17_19.peg

6. diaminohydroxyphosphoribosylaminopryrimidine deaminase (25drapp), EC 3.5.4.26
   2,5-Diamino-6-(ribosylamino)-4-(3H)-pyrimidinone 5-phosphate + H2O + H+ -> 5-Amino-6-(5-phosphoribosylamino)uracil + Ammonium  (cytoplasm)
   Genes: 684738.3.1032_2_5.peg

7. 5-amino-6-(5-phosphoribosylamino)uracil reductase, EC 1.1.1.193
   5-Amino-6-(5-phosphoribosylamino)uracil + H+ + NADPH -> 5-Amino-6-(5-phosphoribitylamino)uracil + NADP+  (cytoplasm)
   Genes: 684738.3.1032_2_5.peg

8. pyrimidine phosphatase, EC 3.1.3.-
   5-Amino-6-(5-phosphoribitylamino)uracil + H2O -> 4-(1-D-Ribitylamino)-5-aminouracil + phosphate  (cytoplasm)

9. Ferroxidase, EC 1.16.3.1
   4 Fe2+ + 4 H+ + O2 -> 4 Fe3+ + 2 H2O  (cytoplasm)
   Genes: LLKF_RS12970 or LLKF_RS11095

10. GTP cyclohydrolase II, EC 3.5.4.25
   GTP + 3 H2O -> 2,5-Diamino-6-hydroxy-4-(5-phosphoribosylamino)-pyrimidine + Formate + 2 H+ + Diphosphate  (cytoplasm)
   Genes: 684738.3.1034_6.peg

11. diaminohydroxyphosphoribosylaminopyrimidine deaminase, EC 3.5.4.26
   2,5-Diamino-6-hydroxy-4-(5-phosphoribosylamino)-pyrimidine + H2O + H+ -> 5-Amino-6-(5-phosphoribosylamino)uracil + Ammonium  (cytoplasm)
   Genes: LLKF_RS05160 and LLKF_RS05160

12. GTP diphosphokinase, EC 2.7.6.5
   ATP + GTP -> AMP + Guanosine 3-diphosphate 5-triphosphate + H+  (cytoplasm)
   Genes: LLKF_RS00395 or LLKF_RS02125 or LLKF_RS04565

13. 5-Nucleotidase (dTMP), EC 3.1.3.35, 3.1.3.5, 3.1.3.89
   H2O + NMN -> phosphate + N-Ribosylnicotinamide  (cytoplasm)
   Genes: LLKF_RS05690

Subsystem: Vitamin B2 metabolism